One subsystem of Gut microbiome atlas model msp_0521, a genome-scale metabolic model of [Ruminococcaceae] bacterium CIM:MAG 1403 (metagenomic species pangenome msp_0521): 5 reactions.
The model file names no subsystems; reactions are grouped by the subsystem or pathway that their identifiers have in BiGG, VMH, KEGG or MetaCyc, so a group may be only a fragment of its pathway.

1. beta-D-Galactosyl-1,4-beta-D-glucosylceramide galactohydrolase, EC 3.2.1.23
   H2O + LacCer => beta D-Galactose + Glucocerebroside  (cytosol)

2. Acylneuraminyl hydrolase, EC 3.2.1.18
   H2O + GM4 => Neu5Ac + Cerebroside  (cytosol)

3. Sulfatide sulfohydrolase, EC 3.1.6.1, 3.1.6.8
   H2O + Sulfatide => Sulfate + H+ + Cerebroside  (cytosol)

4. beta-D-Galactosyl-1,4-beta-D-glucosylceramide galactohydrolase, EC 3.2.1.23
   H2O + LacCer => Galactose + Glucocerebroside  (cytosol)

5. Digalactosylceramide galactohydrolase, EC 3.2.1.22
   H2O + Digalactosylceramide => Galactose + Cerebroside  (cytosol)

Subsystem: Sphingolipid metabolism